chorismate biosynthesis from 3-dehydroquinate in Megasphaera sp. MJR8396C
Subsystem of 2775506928_genes (wtscott31/megasphaera-mjr8396c-gem), a genome-scale metabolic model of Megasphaera sp. MJR8396C. It holds 6 reactions and 5 genes.

- ATP + Shikimate => H+ + ADP + 3-phosphoshikimate in the cytosol. ATP:shikimate 3-phosphotransferase (EC 2.7.1.71), no gene assigned.
- Phosphoenolpyruvate + 3-phosphoshikimate <=> Phosphate + 5-O--1-Carboxyvinyl-3-phosphoshikimate in the cytosol. Phosphoenolpyruvate:3-phosphoshikimate 5-O-(1-carboxyvinyl)-transferase (EC 2.5.1.19), encoded by 2776383366.
- 5-O--1-Carboxyvinyl-3-phosphoshikimate => Phosphate + Chorismate in the cytosol. 5-O-(1-Carboxyvinyl)-3-phosphoshikimate phosphate-lyase (chorismate-forming) (EC 4.2.3.5), encoded by 2776383367.
- NADP + Shikimate <=> H+ + NADPH + 3-Dehydroshikimate in the cytosol. Shikimate:NADP+ 3-oxidoreductase (EC 1.1.1.25), encoded by 2776383369 or 2776383373.
- NADP + Shikimate <=> H+ + NADPH + 5-Dehydroshikimate in the cytosol. Shikimate:NADP+ 5-oxidoreductase (EC 1.1.1.25), encoded by 2776383369 or 2776383373.
- 5-Dehydroquinate => H2O + 3-Dehydroshikimate in the cytosol. 3-Dehydroquinate hydro-lyase (EC 4.2.1.10), encoded by 2776383371.

Genes: 2776383367, 2776383369, 2776383373, 2776383371, 2776383366